One subsystem of EMBL GEMs Delftia acidovorans SPH 1, a genome-scale metabolic model of Delftia acidovorans SPH 1: 7 reactions and 7 genes.
The model file names no subsystems; reactions are grouped by the subsystem or pathway that their identifiers have in BiGG, VMH, KEGG or MetaCyc, so a group may be only a fragment of its pathway.

reaction | equation | compartment | EC | gene rule | PMID
4 hydroxyphenylacetate 3 monooxygenase FADH2 | Flavin adenine dinucleotide reduced + O2 + 4-Hydroxyphenylacetate => Flavin adenine dinucleotide oxidized + H2O + 3-4-Dihydroxyphenylacetate | cytosol | 1.14.14.9 | WP_012204868.1 | -
3 4 dihydroxyphenylacetate 2 3 dioxygenase | O2 + 3-4-Dihydroxyphenylacetate => H+ + 2-Hydroxy-5-carboxymethylmuconate-Semialdehyde | cytosol | 1.13.11.15 | - | -
4 carboxy 2 hydroxymuconate 6 semialdehyde dehydrogenase | H2O + Nicotinamide adenine dinucleotide + 2-Hydroxy-5-carboxymethylmuconate-Semialdehyde => 2 H+ + Nicotinamide adenine dinucleotide - reduced + 5-Carboxymethyl-2-hydroxymuconate | cytosol | 1.2.1.60 | WP_012202045.1 | -
4 hydroxyphenylacetate 3 monooxygenase nadh | H+ + Nicotinamide adenine dinucleotide - reduced + O2 + 4-Hydroxyphenylacetate => H2O + Nicotinamide adenine dinucleotide + 3-4-Dihydroxyphenylacetate | cytosol | 1.14.14.9 | WP_012204868.1 | -
5 carboxy 2 oxohept 3 enedioate decarboxylation | H+ + 5-Carboxy-2-oxohept-3-enedioate => CO2 + 2-Hydroxyhepta-2-4-dienedioate | cytosol | - | WP_012202047.1 or WP_012207431.1 | -
2hh24dd hydratase | H2O + 2-Hydroxyhepta-2-4-dienedioate => 4-Hydroxy-2-ketopimelate | cytosol | - | WP_012203714.1 or WP_043783714.1 | -
4h2kpi Lyase | 4-Hydroxy-2-ketopimelate => Pyruvate + Succinic semialdehyde | cytosol | 4.1.2.52 | WP_012202038.1 | -

Subsystem: 4 hydroxyphenylacetate catabolism